One subsystem of Oscillatoria-nigro-viridis (paromita98/RECONSTRUCTION-OF-GENOME-SCALE-METABOLIC-MODEL), a genome-scale metabolic model of an organism or community that the file does not name: 5 reactions.

1. ATP:2-dehydro-3-deoxy-D-gluconate 6-phosphotransferase, EC 2.7.1.178, 2.7.1.45
   ATP + 2-keto-3-deoxygluconate → H+ + ADP + 2-Keto-3-deoxy-6-phosphogluconate  (cytosol)

2. 2-dehydro-3-deoxy-D-gluconate-6-phosphate D-glyceraldehyde-3-phosphate-lyase, EC 4.1.2.55, 4.1.2.14
   2-Keto-3-deoxy-6-phosphogluconate ⇌ Pyruvate + Glyceraldehyde3-phosphate  (cytosol)

3. 2-dehydro-3-deoxy-D-galactonate-6-phosphate D-glyceraldehyde-3-phosphate-lyase (pyruvate-forming), EC 4.1.2.55, 4.1.2.14
   2-Dehydro-3-deoxy-D-galactonate 6-phosphate ⇌ Pyruvate + Glyceraldehyde3-phosphate  (cytosol)

4. D-4-Hydroxy-2-oxoglutarate glyoxylate-lyase, EC 4.1.2.55, 4.1.2.14
   (2R)-2-hydroxy-4-oxopentanedioate ⇌ Pyruvate + Glyoxalate  (cytosol)

5. ATP:2-dehydro-3-deoxy-D-gluconate 6-phosphotransferase, EC 2.7.1.178, 2.7.1.45
   ATP + 2-keto-3-deoxygluconate → H+ + ADP + 2-Dehydro-3-deoxy-D-galactonate 6-phosphate  (cytosol)

Subsystem: 4-deoxy-L-threo-hex-4-enopyranuronate degradation